Fatty acid elongation in Teredinibacter turnerae T7901
Subsystem of KBase model GCF_000023025.1, a genome-scale metabolic model of Teredinibacter turnerae T7901. It holds 17 reactions and 5 genes.
The model file names no subsystems; reactions are grouped by the subsystem or pathway that their identifiers have in BiGG, VMH, KEGG or MetaCyc, so a group may be only a fragment of its pathway.

- NAD + (S)-3-Hydroxyhexadecanoyl-CoA ⇌ NADH + H+ + 3-Oxopalmitoyl-CoA in the cytosol. (S)-3-Hydroxyhexadecanoyl-CoA:NAD+ oxidoreductase (EC 1.1.1.211, 1.1.1.35), encoded by TERTU_RS07180 and TERTU_RS00810.
- Acetyl-CoA + Myristoyl-CoA ⇌ CoA + 3-Oxopalmitoyl-CoA in the cytosol. myristoyl-CoA:acetylCoA C-myristoyltransferase (EC 2.3.1.155, 2.3.1.16), encoded by TERTU_RS07185 and TERTU_RS16270.
- Acetyl-CoA + Hexanoyl-CoA ⇌ CoA + 3-Oxooctanoyl-CoA in the cytosol. Hexanoyl-CoA:acetyl-CoA C-acyltransferase (EC 2.3.1.16), encoded by TERTU_RS07185 and TERTU_RS16270.
- NAD + (S)-Hydroxyoctanoyl-CoA ⇌ NADH + H+ + 3-Oxooctanoyl-CoA in the cytosol. (S)-Hydroxyoctanoyl-CoA:NAD+ oxidoreductase (EC 1.1.1.211, 1.1.1.35), encoded by TERTU_RS07180 and TERTU_RS00810.
- (S)-Hydroxydecanoyl-CoA ⇌ H2O + (2E)-Decenoyl-CoA in the cytosol. (S)-Hydroxydecanoyl-CoA hydro-lyase (EC 4.2.1.17, 4.2.1.74), encoded by TERTU_RS07180 and TERTU_RS13060.
- (S)-3-Hydroxydodecanoyl-CoA ⇌ H2O + (2E)-Dodecenoyl-CoA in the cytosol. (S)-3-Hydroxydodecanoyl-CoA hydro-lyase (EC 4.2.1.17, 4.2.1.74), encoded by TERTU_RS07180 and TERTU_RS13060.
- NAD + (S)-3-Hydroxytetradecanoyl-CoA ⇌ NADH + H+ + 3-Oxotetradecanoyl-CoA in the cytosol. (S)-3-Hydroxytetradecanoyl-CoA:NAD+ oxidoreductase (EC 1.1.1.211, 1.1.1.35), encoded by TERTU_RS07180 and TERTU_RS00810.
- Acetyl-CoA + Lauroyl-CoA ⇌ CoA + 3-Oxotetradecanoyl-CoA in the cytosol. Lauroyl-CoA:acetyl-CoA C-acyltransferase (EC 2.3.1.16), encoded by TERTU_RS07185 and TERTU_RS16270.
- (S)-3-Hydroxyhexadecanoyl-CoA ⇌ H2O + (2E)-Hexadecenoyl-CoA in the cytosol. (S)-3-Hydroxyhexadecanoyl-CoA hydro-lyase (EC 4.2.1.17, 4.2.1.74), encoded by TERTU_RS07180 and TERTU_RS13060.
- NAD + (S)-Hydroxydecanoyl-CoA ⇌ NADH + H+ + 3-Oxodecanoyl-CoA in the cytosol. (S)-Hydroxydecanoyl-CoA:NAD+ oxidoreductase (EC 1.1.1.211, 1.1.1.35), encoded by TERTU_RS07180 and TERTU_RS00810.
- Acetyl-CoA + Octanoyl-CoA ⇌ CoA + 3-Oxodecanoyl-CoA in the cytosol. Octanoyl-CoA:acetyl-CoA C-acyltransferase (EC 2.3.1.16), encoded by TERTU_RS07185 and TERTU_RS16270.
- (S)-Hydroxyoctanoyl-CoA ⇌ H2O + (2E)-Octenoyl-CoA in the cytosol. (S)-Hydroxyoctanoyl-CoA hydro-lyase (EC 4.2.1.17, 4.2.1.74), encoded by TERTU_RS07180 and TERTU_RS13060.
- Acetyl-CoA + Decanoyl-CoA ⇌ CoA + 3-Oxododecanoyl-CoA in the cytosol. Decanoyl-CoA:acetyl-CoA C-acyltransferase (EC 2.3.1.16), encoded by TERTU_RS07185 and TERTU_RS16270.
- NAD + (S)-3-Hydroxydodecanoyl-CoA ⇌ NADH + H+ + 3-Oxododecanoyl-CoA in the cytosol. (S)-3-Hydroxydodecanoyl-CoA:NAD+ oxidoreductase (EC 1.1.1.211, 1.1.1.35), encoded by TERTU_RS07180 and TERTU_RS00810.
- NAD + (S)-Hydroxyhexanoyl-CoA ⇌ NADH + H+ + 3-Oxohexanoyl-CoA in the cytosol. (S)-Hydroxyhexanoyl-CoA:NAD+ oxidoreductase (EC 1.1.1.211, 1.1.1.35), encoded by TERTU_RS07180 and TERTU_RS00810.
- Acetyl-CoA + Butyryl-CoA ⇌ CoA + 3-Oxohexanoyl-CoA in the cytosol. butanoyl-CoA:acetyl-CoA C-butanoyltransferase (EC 2.3.1.16, 2.3.1.9), encoded by (TERTU_RS07185 and TERTU_RS16270) or (TERTU_RS07185 and TERTU_RS16270).
- (S)-3-Hydroxytetradecanoyl-CoA ⇌ H2O + (2E)-Tetradecenoyl-CoA in the cytosol. (S)-3-Hydroxytetradecanoyl-CoA hydro-lyase (EC 4.2.1.17, 4.2.1.74), encoded by TERTU_RS07180 and TERTU_RS13060.